One subsystem of GCA_900106755.1 (dienerlab/2026_strain_course), a genome-scale metabolic model of an organism or community that the file does not name: 6 reactions and 15 genes.

1. Lactose galactohydrolase, EC 3.2.1.108
   H2O + LACT -> D-Glucose + Galactose  (cytosol)
   Genes: FNNN01000001_1_162 or FNNN01000001_1_60 or FNNN01000001_1_64 or FNNN01000002_1_321 or FNNN01000003_1_1 or FNNN01000003_1_2 or FNNN01000007_1_183 or FNNN01000008_1_57 or FNNN01000009_1_70 or FNNN01000010_1_109 or FNNN01000010_1_65 or FNNN01000011_1_9 or FNNN01000028_1_38 or FNNN01000034_1_17 or FNNN01000038_1_27

2. Lactose galactohydrolase, EC 3.2.1.108
   H2O + beta-Lactose -> beta-D-Glucose + beta D-Galactose  (cytosol)
   Genes: FNNN01000001_1_162 or FNNN01000001_1_64 or FNNN01000003_1_1 or FNNN01000003_1_2 or FNNN01000007_1_183 or FNNN01000009_1_70 or FNNN01000010_1_109 or FNNN01000010_1_65 or FNNN01000028_1_38 or FNNN01000034_1_17

3. Lactose galactohydrolase, EC 3.2.1.108
   H2O + LACT -> Galactose + ALPHA-D-GLUCOSE  (cytosol)
   Genes: FNNN01000001_1_162 or FNNN01000001_1_60 or FNNN01000001_1_64 or FNNN01000002_1_321 or FNNN01000003_1_1 or FNNN01000003_1_2 or FNNN01000007_1_183 or FNNN01000008_1_57 or FNNN01000009_1_70 or FNNN01000010_1_109 or FNNN01000010_1_65 or FNNN01000011_1_9 or FNNN01000028_1_38 or FNNN01000034_1_17 or FNNN01000038_1_27

4. Lactose galactohydrolase, EC 3.2.1.108
   H2O + LACT -> beta D-Galactose + ALPHA-D-GLUCOSE  (cytosol)
   Genes: FNNN01000001_1_162 or FNNN01000001_1_64 or FNNN01000003_1_1 or FNNN01000003_1_2 or FNNN01000007_1_183 or FNNN01000009_1_70 or FNNN01000010_1_109 or FNNN01000010_1_65 or FNNN01000028_1_38 or FNNN01000034_1_17

5. Lactase, EC 3.2.1.108
   H2O + LACT -> beta-D-Glucose + beta D-Galactose  (cytosol)
   Genes: FNNN01000001_1_162 or FNNN01000001_1_64 or FNNN01000003_1_1 or FNNN01000003_1_2 or FNNN01000007_1_183 or FNNN01000009_1_70 or FNNN01000010_1_109 or FNNN01000010_1_65 or FNNN01000028_1_38 or FNNN01000034_1_17

6. Lactose galactohydrolase, EC 3.2.1.108
   H2O + beta-Lactose -> D-Glucose + Galactose  (cytosol)
   Genes: FNNN01000001_1_162 or FNNN01000001_1_64 or FNNN01000003_1_1 or FNNN01000003_1_2 or FNNN01000007_1_183 or FNNN01000009_1_70 or FNNN01000010_1_109 or FNNN01000010_1_65 or FNNN01000028_1_38 or FNNN01000034_1_17

Subsystem: lactose degradation III